One subsystem of Sinorhizobium meliloti 1021 SEED model (ModelSEED/ProjectNotebooks), a genome-scale metabolic model of Sinorhizobium meliloti 1021: 25 reactions and 16 genes.

reaction | equation | compartment | EC | gene rule | PMID
precorrin-6Y:NADP+ oxidoreductase | NADP + Precorrin 6B <-> NADPH + H+ + Precorrin 6A | cytosol | 1.3.1.54 | peg.4214 | -
Precorrin 5 <=> Precorrin 6X | H2O + S-Adenosyl-L-methionine + Precorrin 5 <-> S-Adenosyl-homocysteine + Acetate + 2 H+ + Precorrin 6A | cytosol | 2.1.1.152 | peg.4219 | -
rxn07588 | S-Adenosyl-L-methionine + Cobalt-precorrin 6B <-> S-Adenosyl-homocysteine + H+ + Cobalt-precorrin 7 | cytosol | 2.1.1.-, 2.1.1.132 | peg.4213 | -
cobalt-precorrin-4 methyltransferase | S-Adenosyl-L-methionine + Cobalt-precorrin 4 <-> S-Adenosyl-homocysteine + Cobalt-precorrin 5 | cytosol | 2.1.1.133 | peg.4212 | -
S-Adenosyl-L-methionine:precorrin-4 C20-methyltransferase | S-Adenosyl-L-methionine + H+ + Precorrin 2 <-> S-Adenosyl-homocysteine + Precorrin 3A | cytosol | 2.1.1.130 | peg.4216 | -
rxn07589 | S-Adenosyl-L-methionine + Cobalt-precorrin 7 <-> CO2 + S-Adenosyl-homocysteine + Cobalt-precorrin 8 | cytosol | 2.1.1.196 | peg.4213 | -
S-adenosyl-L-methionine:cobalt-factor-II C20-methyltransferase | S-Adenosyl-L-methionine + Cobalt-precorrin 2 <-> S-Adenosyl-homocysteine + H+ + Cobalt-precorrin 3 | cytosol | 2.1.1.151 | peg.4216 | -
S-Adenosyl-L-methionine:precorrin-3B C17-methyltransferase | S-Adenosyl-L-methionine + Precorrin 3B <-> S-Adenosyl-homocysteine + 2 H+ + Precorrin 4 | cytosol | 2.1.1.131 | peg.4215 | -
S-Adenosyl-L-methionine:1-precorrin-6Y C5,15-methyltransferase | 2 S-Adenosyl-L-methionine + Precorrin 6B <-> CO2 + 2 S-Adenosyl-homocysteine + 2 H+ + Precorrin 8 | cytosol | 2.1.1.132 | peg.4213 | -
S-adenosyl-L-methionine:precorrin-4 C11 methyltransferase | S-Adenosyl-L-methionine + Precorrin 4 <-> S-Adenosyl-homocysteine + H+ + Precorrin 5 | cytosol | 2.1.1.133 | peg.4212 | -
precorrin-3B C17-methyltransferase | S-Adenosyl-L-methionine + Cobalt-precorrin 3 <-> S-Adenosyl-homocysteine + H+ + Cobalt-precorrin 4 | cytosol | 2.1.1.131 | peg.4215 | -
Precorrin 8X 11,12-methylmutase | H+ + Precorrin 8 <-> Hydrogenobyrinate | cytosol | 5.4.1.2 | peg.4217 | -
Hydrogenobyrinate  <=> Hydrogenobyrinate a,c diamide | H2O + 2 ATP + 2 L-Glutamine + Hydrogenobyrinate <-> 2 ADP + PPi + 2 L-Glutamate + Hydrogenobyrinate diamide | cytosol | - | peg.3239 | -
rxn06979 | 2 H2O + 2 ATP + 2 L-Glutamine + Cobyrinate <-> 2 ADP + 2 Phosphate + 2 L-Glutamate + 2 H+ + Cob(II)yrinate diamide | cytosol | 6.3.1.- | peg.3239 | -
cob(II)yrinic acid-a,c-diamide:FMN oxidoreductase | flavin_mononucleotide reduced_C17H22N4O9P + 2 Cob(II)yrinate diamide <-> FMN + 2 H+ + 2 Cob(I)yrinate diamide | cytosol | 1.16.8.1 | peg.3135 | -
cobaltochelatase | H2O + ATP + Co2+ + Hydrogenobyrinate diamide <-> ADP + Phosphate + 2 H+ + Cob(II)yrinate diamide | cytosol | 6.6.1.2 | peg.3965 and peg.3966 | -
precorrin-8X methylmutase | Cobalt-precorrin 8 <-> Cobyrinate | cytosol | 5.4.1.2 | peg.4217 | -
Precorrin 3A + Oxygen <=> Precorrin 3B | 0.5 O2 + Precorrin 3A <-> Precorrin 3B | cytosol | - | peg.4218 | -
adenosylcobyric acid:(R)-1-aminopropan-2-ol ligase (ADP-forming) | ATP + 1-Aminopropan-2-ol + Adenosylcobyric acid <-> ADP + Phosphate + H+ + Adenosyl cobinamide | cytosol | 6.3.1.10 | peg.3237 | -
Adenosyl cobinamide kinase | ATP + Adenosyl cobinamide <-> ADP + H+ + Adenosyl cobinamide phosphate | cytosol | 2.7.1.156 | peg.3253 | -
adenosylcobyric acid:(R)-1-aminopropan-2-yl phosphate ligase | ATP + (R)-1-Aminopropan-2-yl phosphate + Adenosylcobyric acid <-> ADP + Phosphate + 2 H+ + Adenosyl cobinamide phosphate | cytosol | 6.3.1.10 | peg.3237 | -
rxn04413 | GTP + Adenosyl cobinamide <-> GDP + H+ + Adenosyl cobinamide phosphate | cytosol | 2.7.1.156 | peg.3253 | -
ATP:cobinamide Cobeta-adenosyltransferase | ATP + Cobinamide <-> Triphosphate + Adenosyl cobinamide | cytosol | 2.5.1.17 | (peg.3250) or (peg.3935) | -
cob(I)alamin adenosyltransferase | ATP + Cbl <-> Calomide + Triphosphate | cytosol | 2.5.1.17 | (peg.3250) or (peg.3935) | -
precorrin-6A reductase | NADPH + H+ + Cobalt-precorrin 6 <-> NADP + Cobalt-precorrin 6B | cytosol | 1.3.1.54 | peg.4214 | -

Genes: peg.4214, peg.3253, peg.3237, peg.4218, peg.3239, peg.4213, peg.4212, peg.4216, peg.4217, peg.4219, peg.4215, peg.3250, peg.3935, peg.3135, peg.3965, peg.3966

Subsystem: Coenzyme B12 biosynthesis